Glycolysis / Gluconeogenesis in Gottschalkia acidurici 9a
Subsystem of KBase model GCF_000299355.1, a genome-scale metabolic model of Gottschalkia acidurici 9a. It holds 12 reactions and 14 genes.
The model file names no subsystems; reactions are grouped by the subsystem or pathway that their identifiers have in BiGG, VMH, KEGG or MetaCyc, so a group may be only a fragment of its pathway.

- ATP + Pyruvate <-> ADP + Phosphoenolpyruvate + H+ in the cytosol. ATP:pyruvate 2-O-phosphotransferase (EC 2.7.1.40), encoded by CURI_RS10120.
- 2-Phospho-D-glycerate <-> H2O + Phosphoenolpyruvate in the cytosol. 2-phospho-D-glycerate hydro-lyase (phosphoenolpyruvate-forming) (EC 4.2.1.11), encoded by CURI_RS05520.
- NAD + Phosphate + Glyceraldehyde3-phosphate <-> NADH + H+ + 1,3-Bisphospho-D-glycerate in the cytosol. D-Glyceraldehyde-3-phosphate:NAD+ oxidoreductase(phosphorylating) (EC 1.2.1.12, 1.2.1.59), encoded by CURI_RS05500.
- ATP + 3-Phosphoglycerate <-> ADP + 1,3-Bisphospho-D-glycerate in the cytosol. ATP:3-phospho-D-glycerate 1-phosphotransferase (EC 2.7.2.3), encoded by CURI_RS05505.
- Glyceraldehyde3-phosphate <-> Glycerone-phosphate in the cytosol. D-glyceraldehyde-3-phosphate aldose-ketose-isomerase (EC 5.3.1.1), encoded by CURI_RS05510.
- ADPglucose + glycogen(n-1) <-> ADP + Glycogen in the cytosol. glycogen synthase (ADPGlc) (EC 2.4.1.21), encoded by CURI_RS03020.
- 2-Phospho-D-glycerate <-> 3-Phosphoglycerate in the cytosol. 2-Phospho-D-glycerate 2,3-phosphomutase (EC 5.4.2.1, 5.4.2.11, 5.4.2.12), encoded by CURI_RS07205 or CURI_RS05515.
- NAD + Ethanol <-> NADH + H+ + Acetaldehyde in the cytosol. Ethanol:NAD+ oxidoreductase (EC 1.1.1.1, 1.1.1.71), encoded by CURI_RS13430.
- H2O + NAD + Acetaldehyde -> NADH + Acetate + 2 H+ in the cytosol. Acetaldehyde:NAD+ oxidoreductase (EC 1.2.1.3, 1.2.1.5), encoded by CURI_RS13745.
- D-glucose-6-phosphate <-> beta-D-Glucose 6-phosphate in the cytosol. alpha-D-Glucose 6-phosphate ketol-isomerase (EC 5.1.3.15, 5.3.1.9), encoded by CURI_RS02995.
- beta-D-Glucose 6-phosphate <-> D-fructose-6-phosphate in the cytosol. beta-D-Glucose 6-phosphate ketol-isomerase (EC 5.3.1.9), encoded by CURI_RS02995.
- Pyruvate + TPP + H+ -> CO2 + 2-Hydroxyethyl-ThPP in the cytosol. pyruvate:thiamin diphosphate acetaldehydetransferase (decarboxylating) (EC 1.2.4.1, 2.2.1.6, 4.1.1.1), encoded by CURI_RS06250 and CURI_RS06150 and CURI_RS06155.